Pathway: Pantothenate and CoA biosynthesis - Rhizobium rhizogenes K599
KEGG pathway aro00770
Organism: Rhizobium rhizogenes K599 (Prokaryotes > Bacteria > Alphaproteobacteria > Rhizobium)
Projected from a reference pathway through KEGG orthologs, so not all of it need apply to this organism.
Class: Metabolism > Metabolism of cofactors and vitamins

Coenzyme A biosynthesis, pantothenate => CoA (module M00120, complete in this genome)
(1) Pantothenate => D-4'-Phosphopantothenate. ATP + Pantothenate <=> ADP + D-4'-Phosphopantothenate (R03018, EC 2.7.1.33). Catalysed by type I pantothenate kinase: B0909_26410.
(2) D-4'-Phosphopantothenate => (R)-4'-Phosphopantothenoyl-L-cysteine. CTP + D-4'-Phosphopantothenate + L-Cysteine <=> CMP + Diphosphate + (R)-4'-Phosphopantothenoyl-L-cysteine (R04231, EC 6.3.2.5). Catalysed by phosphopantothenoylcysteine decarboxylase / phosphopantothenate---cysteine ligase: coaBC (B0909_11885).
(3) (R)-4'-Phosphopantothenoyl-L-cysteine => Pantetheine 4'-phosphate. (R)-4'-Phosphopantothenoyl-L-cysteine <=> Pantetheine 4'-phosphate + CO2 (R03269, EC 4.1.1.36). Catalysed by phosphopantothenoylcysteine decarboxylase / phosphopantothenate---cysteine ligase: coaBC.
(4) Pantetheine 4'-phosphate <=> Dephospho-CoA. ATP + Pantetheine 4'-phosphate <=> Diphosphate + Dephospho-CoA (R03035, EC 2.7.7.3). Catalysed by pantetheine-phosphate adenylyltransferase: B0909_04620.
(5) Dephospho-CoA => CoA. ATP + Dephospho-CoA <=> ADP + CoA (R00130, EC 2.7.1.24). Catalysed by dephospho-CoA kinase: B0909_26240.

Pantothenate biosynthesis, valine/L-aspartate => pantothenate (module M00119, partly present)
(1) L-Valine <=> 3-Methyl-2-oxobutanoic acid. L-Valine + 2-Oxoglutarate <=> 3-Methyl-2-oxobutanoic acid + L-Glutamate (R01214, EC 2.6.1.42). Catalysed by branched-chain amino acid aminotransferase: B0909_09095.
(2) 3-Methyl-2-oxobutanoic acid => 2-Dehydropantoate. 5,10-Methylenetetrahydrofolate + 3-Methyl-2-oxobutanoic acid + H2O <=> Tetrahydrofolate + 2-Dehydropantoate (R01226, EC 2.1.2.11). Catalysed by 3-methyl-2-oxobutanoate hydroxymethyltransferase: panB (B0909_21215).
(3) 2-Dehydropantoate <=> (R)-Pantoate. Reaction R02472. No gene is listed for this step.
(4) New starting compound: L-Aspartate => beta-Alanine. L-Aspartate <=> beta-Alanine + CO2 (R00489, EC 4.1.1.11). Catalysed by aspartate 1-decarboxylase: B0909_24110.
(5) (R)-Pantoate + beta-Alanine => Pantothenate. ATP + (R)-Pantoate + beta-Alanine <=> AMP + Diphosphate + Pantothenate (R02473, EC 6.3.2.1). Catalysed by pantoate--beta-alanine ligase: B0909_21220.

Further reactions
* 3-Aminopropanal => beta-Alanine. 3-Aminopropanal + NAD+ + H2O <=> beta-Alanine + NADH + H+ (R00904, EC 1.2.1.3). Catalysed by aldehyde dehydrogenase (NAD+): B0909_21660, B0909_13540.
* Pantetheine 4'-phosphate <=> Dephospho-CoA. Dephospho-CoA + H2O <=> Pantetheine 4'-phosphate + AMP (R03036, EC 3.6.1.9). Catalysed by nucleoside triphosphate diphosphatase: B0909_06290.
* CoA + Apo-[acyl-carrier protein] => Acyl-carrier protein + Adenosine 3',5'-bisphosphate. CoA + Apo-[acyl-carrier protein] <=> Adenosine 3',5'-bisphosphate + Acyl-carrier protein (R01625, EC 2.7.8.7). Catalysed by holo-[acyl-carrier protein] synthase: B0909_08215.
* Pyruvate => (S)-2-Acetolactate. (S)-2-Acetolactate + CO2 <=> 2 Pyruvate (R00226, EC 2.2.1.6). Catalysed by acetolactate synthase I/II/III large subunit: B0909_02450, B0909_02875; acetolactate synthase I/III small subunit: B0909_02880.
* (S)-2-Acetolactate => (R)-2,3-Dihydroxy-3-methylbutanoate. (R)-2,3-Dihydroxy-3-methylbutanoate + NADP+ <=> (S)-2-Acetolactate + NADPH + H+ (R04439, EC 1.1.1.86). Catalysed by ketol-acid reductoisomerase: B0909_02985.
* (R)-2,3-Dihydroxy-3-methylbutanoate => 3-Methyl-2-oxobutanoic acid. (R)-2,3-Dihydroxy-3-methylbutanoate <=> 3-Methyl-2-oxobutanoic acid + H2O (R04441, EC 4.2.1.9). Catalysed by dihydroxy-acid dehydratase: B0909_03425.
* 5,6-Dihydrouracil => 3-Ureidopropionate. 5,6-Dihydrouracil + H2O <=> 3-Ureidopropionate (R02269, EC 3.5.2.2). Catalysed by dihydropyrimidinase: hydA (B0909_01030).
* 3-Ureidopropionate => beta-Alanine. 3-Ureidopropionate + H2O <=> beta-Alanine + CO2 + Ammonia (R00905, EC 3.5.1.6). Catalysed by beta-ureidopropionase / N-carbamoyl-L-amino-acid hydrolase: B0909_01035, B0909_00115, B0909_24300.
* Pantetheine => Pantetheine 4'-phosphate. ATP + Pantetheine <=> ADP + Pantetheine 4'-phosphate (R02971, EC 2.7.1.33). Catalysed by type I pantothenate kinase: B0909_26410.
* N-((R)-Pantothenoyl)-L-cysteine => (R)-4'-Phosphopantothenoyl-L-cysteine. ATP + N-((R)-Pantothenoyl)-L-cysteine <=> ADP + (R)-4'-Phosphopantothenoyl-L-cysteine (R04391, EC 2.7.1.33). Catalysed by type I pantothenate kinase: B0909_26410.

Modules complete in this genome
* Valine/isoleucine biosynthesis, pyruvate => valine / 2-oxobutanoate => isoleucine (M00019)
* Coenzyme A biosynthesis, pantothenate => CoA (M00120)
